L-lysine degradation VI in an organism or community that the file does not name
Subsystem of GCA_001729785.1 (dienerlab/2026_strain_course), a genome-scale metabolic model of an organism or community that the file does not name. It holds 3 reactions and 1 gene.

- PPi + alpha-Aminoadipoyl-C6-AMP => ATP + L-2-Aminoadipate in the cytosol. L-2-Aminoadipate-6-semialdehyde:NAD(P)+ 6-oxidoreductase (EC 1.2.1.31), encoded by CP017183_1_1118.
- H2O + NAD + 2-Aminoadipate 6-semialdehyde <=> 2 H+ + NADH + L-2-Aminoadipate in the cytosol. L-2-Aminoadipate-6-semialdehyde:NAD+ 6-oxidoreductase (EC 1.2.1.31), encoded by CP017183_1_1118.
- H2O + NADP + 2-Aminoadipate 6-semialdehyde <=> 2 H+ + NADPH + L-2-Aminoadipate in the cytosol. L-2-Aminoadipate-6-semialdehyde:NADP+ 6-oxidoreductase (EC 1.2.1.31), encoded by CP017183_1_1118.